Transport, ER membrane to lipid particle in Yarrowia lipolytica
Subsystem of Genome-scale model of Yarrowia lipolytica W29 (yhong075-sketch/iyali26_gem), a genome-scale metabolic model of Yarrowia lipolytica. It holds 24 reactions.

- Urate [ER membrane] <-> Urate [lipid droplet]. laurate transport, ER membrane-lipid particle, no gene assigned.
- Myristoyl-CoA [ER membrane] <-> Myristoyl-CoA [lipid droplet]. myristate transport, ER membrane-lipid particle, no gene assigned.
- Lignoceric acid [ER membrane] <-> Lignoceric acid [lipid droplet]. lignoceric acid transport, ER membrane-lipid particle, no gene assigned.
- M-Cresotic acid [ER membrane] <-> M-Cresotic acid [lipid droplet]. cerotic acid transport, ER membrane-lipid particle, no gene assigned.
- Episterol [ER membrane] <-> Episterol [lipid droplet]. episterol transport, ER membrane-lipid particle, no gene assigned.
- Fecosterol [ER membrane] <-> Fecosterol [lipid droplet]. fecosterol transport, ER membrane-lipid particle, no gene assigned.
- Lanosterol [ER membrane] <-> Lanosterol [lipid droplet]. lanosterol transport, ER membrane-lipid particle, no gene assigned.
- Zymosterol [ER membrane] <-> Zymosterol [lipid droplet]. zymosterol transport, ER membrane-lipid particle, no gene assigned.
- ergosteryl palmitoleate [ER membrane] <-> ergosteryl palmitoleate [lipid droplet]. ergosteryl palmitoleate transport, ER membrane-lipid particle, no gene assigned.
- ergosteryl oleate [ER membrane] <-> ergosteryl oleate [lipid droplet]. ergosteryl oleate transport, ER membrane-lipid particle, no gene assigned.
- Episterol [ER membrane] <-> Episterol [lipid droplet]. episteryl palmitoleate transport, ER membrane-lipid particle, no gene assigned.
- Episterol [ER membrane] <-> Episterol [lipid droplet]. episteryl oleate transport, ER membrane-lipid particle, no gene assigned.
- Fecosterol [ER membrane] <-> Fecosterol [lipid droplet]. fecosteryl palmitoleate transport, ER membrane-lipid particle, no gene assigned.
- Fecosterol [ER membrane] <-> Fecosterol [lipid droplet]. fecosteryl oleate transport, ER membrane-lipid particle, no gene assigned.
- Lanosterol [ER membrane] <-> Lanosterol [lipid droplet]. lanosteryl palmitoleate transport, ER membrane-lipid particle, no gene assigned.
- Lanosterol [ER membrane] <-> Lanosterol [lipid droplet]. lanosteryl oleate transport, ER membrane-lipid particle, no gene assigned.
- zymosteryl palmitoleate [ER membrane] <-> zymosteryl palmitoleate [lipid droplet]. zymosteryl palmitoleate transport, ER membrane-lipid particle, no gene assigned.
- zymosteryl oleate [ER membrane] <-> zymosteryl oleate [lipid droplet]. zymosteryl oleate transport, ER membrane-lipid particle, no gene assigned.
- triglyceride [ER membrane] <-> triglyceride [lipid droplet]. TAG transport, ER membrane-lipid particle, no gene assigned.
- Phosphatidylcholine [ER membrane] <-> Phosphatidylcholine [lipid droplet]. phosphatidylcholine transport, ER membrane-lipid particle, no gene assigned.
- Phosphatidylethanolamine [ER membrane] <-> Phosphatidylethanolamine [lipid droplet]. phosphatidylethanolamine transport, ER membrane-lipid particle, no gene assigned.
- Acyl-glycerophosphocholine [ER membrane] <-> Acyl-glycerophosphocholine [lipid droplet]. 1-acylglycerophosphocholine transport, ER membrane-lipid particle, no gene assigned.
- 1-Stearoylglycerophosphoethanolamine [ER membrane] <-> 1-Stearoylglycerophosphoethanolamine [lipid droplet]. 1-acylglycerophosphoethanolamine transport, ER membrane-lipid particle, no gene assigned.
- phosphatidate [lipid droplet] <-> phosphatidate [ER membrane]. phosphatidate transport, lipid particle-ER membrane, no gene assigned.